Cardiolipin Biosynthesis CL(16:0/16:0/20:3(11Z,14Z,17Z)/20:2(11Z,14Z)) (SMP0301440)

Organism: Mus musculus
Category: Metabolite Pathway / Metabolic

Summary
Cardiolipin (CL) is an important component of the inner mitochondrial membrane where it constitutes about 20% of the total lipid composition. It is essential for the optimal function of numerous enzymes that are involved in mitochondrial energy metabolism (Wikipedia). Cardiolipin biosynthesis occurs mainly in the mitochondria, but there also exists an alternative synthesis route for CDP-diacylglycerol that takes place in the endoplasmic reticulum. This second route may supplement this pathway. All membrane-localized enzymes are coloured dark green in the image. First, dihydroxyacetone phosphate (or glycerone phosphate) from glycolysis is used by the cytosolic enzyme glycerol-3-phosphate dehydrogenase [NAD(+)] to synthesize sn-glycerol 3-phosphate. Second, the mitochondrial outer membrane enzyme glycerol-3-phosphate acyltransferase esterifies an acyl-group to the sn-1 position of sn-glycerol 3-phosphate to form 1-acyl-sn-glycerol 3-phosphate (lysophosphatidic acid or LPA). Third, the enzyme 1-acyl-sn-glycerol-3-phosphate acyltransferase converts LPA into phosphatidic acid (PA or 1,2-diacyl-sn-glycerol 3-phosphate) by esterifying an acyl-group to the sn-2 position of the glycerol backbone. PA is then transferred to the inner mitochondrial membrane to continue cardiolipin synthesis. Fourth, magnesium-dependent phosphatidate cytidylyltransferase catalyzes the conversion of PA into CDP-diacylglycerol. Fifth, CDP-diacylglycerol--glycerol-3-phosphate 3-phosphatidyltransferase synthesizes phosphatidylglycerophosphate (PGP). Sixth, phosphatidylglycerophosphatase and protein-tyrosine phosphatase dephosphorylates PGP to form phosphatidylglycerol (PG). Last, cardiolipin synthase catalyzes the synthesis of cardiolipin by transferring a phosphatidyl group from a second CDP-diacylglycerol to PG. It requires a divalent metal cation cofactor.

Proteins
Glycerol-3-phosphate dehydrogenase [NAD(+)], cytoplasmic (Gpd1, P13707); Glycerol-3-phosphate dehydrogenase [NAD(+)], cytoplasmic (Gpd1, Q5DTS5); 1-Acyl-sn-glycerol-3-phosphate acyltransferase epsilon (Agpat5, Q9D1E8); 1-acyl-sn-glycerol-3-phosphate acyltransferase epsilon (Agpat5, Q8CGN6); Phosphatidate cytidylyltransferase 2 (Cds2, Q99L43); Phosphatidate cytidylyltransferase 2 (Cds2, Q6NSU1); CDP-diacylglycerol--glycerol-3-phosphate 3-phosphatidyltransferase, mitochondrial (Pgs1, Q8BHF7); CDP-diacylglycerol--glycerol-3-phosphate 3-phosphatidyltransferase, mitochondrial (Pgs1, Q8R4R7); Phosphatidylglycerophosphatase and protein-tyrosine phosphatase 1 (Ptpmt1, Q66GT5); Phosphatidylglycerophosphatase and protein-tyrosine phosphatase 1 (Ptpmt1, Q9D622); Glycerol-3-phosphate acyltransferase; Cardiolipin synthase

Genes in the diagram
Gpam, Crls1

Metabolites
CDP-DG(14:0/14:0); CDP-DG(16:0/14:0); Coenzyme A; Cytidine monophosphate; Cytidine triphosphate; Dihydroxyacetone phosphate; Glycerol 3-phosphate; Hydrogen Ion; LysoPA(16:0/0:0); NAD; NADH; Oleoyl-CoA; PA(16:0/14:0); PG(16:0/16:0); PGP(16:0/14:0); Phosphate; Pyrophosphate; Tetradecanoyl-CoA ; Water

Reactions among these elements
1. Dihydroxyacetone phosphate + NADH => Glycerol 3-phosphate + NAD; catalysed by Glycerol-3-phosphate dehydrogenase [NAD(+)], cytoplasmic (Gpd1)

References
PMID 3027100, PMID 3755721, PMID 3015943, PMID 1721057, PMID 16682971, PMID 16141072